colanicacidbuildingblocksbiosynthesis in an organism or community that the file does not name
Subsystem of PlantCoreMetabolism v1.3.0 (NAMlab/PlantEd), a genome-scale metabolic model of an organism or community that the file does not name. It holds 6 reactions.

1. GLUC1PURIDYLTRANS-RXN:UTP--glucose-1-phosphate uridylyltransferase, EC 2.7.7.9
   0.85 H+ + GLC-1-P + UTP ⇌ UDP_GLUCOSE + PPI  (cytoplasm)

2. UGD-RXN:NIL, EC 1.1.1.22
   2 NAD + UDP_GLUCOSE + H2O → 3 H+ + 2 NADH + UDP-GLUCURONATE  (cytoplasm)

3. GLUC1PURIDYLTRANS-RXN:UTP--glucose-1-phosphate uridylyltransferase, EC 2.7.7.9
   UTP + 0.85 H+ + GLC-1-P ⇌ UDP_GLUCOSE + PPI  (cytoplasm)

4. UGD-RXN:NIL, EC 1.1.1.22
   2 NAD + UDP_GLUCOSE + H2O → 3 H+ + 2 NADH + UDP-GLUCURONATE  (cytoplasm)

5. GLUC1PURIDYLTRANS-RXN:UTP--glucose-1-phosphate uridylyltransferase, EC 2.7.7.9
   UTP + 0.85 H+ + GLC-1-P ⇌ UDP_GLUCOSE + PPI  (cytoplasm)

6. UGD-RXN:NIL, EC 1.1.1.22
   2 NAD + UDP_GLUCOSE + H2O → 3 H+ + 2 NADH + UDP-GLUCURONATE  (cytoplasm)